# Cardiolipin Biosynthesis CL(15:1(9Z)/16:1(9Z)/18:0/23:1(11Z)) (SMP0011515, PW012373)

Organism: Saccharomyces cerevisiae
Category: Metabolite Pathway / Metabolic

## Reactions and transport
1. Hydrogen Ion + Glycerone phosphate + NADPH => NADP + Glycerol 3-phosphate
2. (2E)-Hexadecenoyl-CoA + Glycerol 3-phosphate => Coenzyme A + 1-palmitoylglycerol 3-phosphate; enzyme: Glycerol-3-phosphate O-acyltransferase (GPT2, SCT1)
3. Palmityl-CoA + 1-palmitoylglycerol 3-phosphate => Coenzyme A + PA(15:1(9Z)/16:1(9Z)); enzyme: oleoyl-CoA: lysophosphatidate acyltransferase (LOA1, ALE1, TGL4, SLC1, TGL5)
4. Transport: PA(15:1(9Z)/16:1(9Z)) [Mitochondrial Outer Membrane] => PA(15:1(9Z)/16:1(9Z)) [Inner Membrane]; transporter: Ups1/Mdm35p heterodimer (UPS1, MDM35)
5. Transport: PA(15:1(9Z)/16:1(9Z)) [Endoplasmic Reticulum] => PA(15:1(9Z)/16:1(9Z)) [Mitochondrial Outer Membrane]; transporter: ERMES COMPLEX (MMM1, MDM12, MDM10, MDM34)
6. Cytidine triphosphate + Hydrogen Ion + PA(15:1(9Z)/16:1(9Z)) => Pyrophosphate + CDP-DG(15:1(9Z)/16:1(9Z)); enzyme: Phosphatidate cytidylyltransferase (CDS1, TAM41); EC 2.7.7.41
7. CDP-DG(15:1(9Z)/16:1(9Z)) + Glycerol 3-phosphate => Cytidine monophosphate + PGP(15:1(9Z)/16:1(9Z)) + Hydrogen Ion; enzyme: CDP-diacylglycerol--glycerol-3-phosphate 3-phosphatidyltransferase (PGS1); EC 2.7.8.5
8. Water + PGP(15:1(9Z)/16:1(9Z)) => PG(15:1(9Z)/16:1(9Z)) + Phosphate; enzyme: Phosphatidylglycerophosphatase GEP4, mitochondrial (GEP4); EC 3.1.3.27
9. CDP-DG(18:0/23:1(11Z)) + PG(15:1(9Z)/16:1(9Z)) => Cytidine monophosphate + Hydrogen Ion + CL(15:1(9Z)/16:1(9Z)/18:0/23:1(11Z)); enzyme: Cardiolipin synthase (CMP-forming) (CRD1); EC 2.7.8.41
10. CL(15:1(9Z)/16:1(9Z)/18:0/23:1(11Z)) => CL(15:1(9Z)/16:1(9Z)/18:0/23:1(11Z)) (the change is not specified)
11. CL(15:1(9Z)/16:1(9Z)/18:0/23:1(11Z)) => 1-MLCL(0:0/16:0/16:0/16:0); enzyme: lipase Cldp1 (CENPK1137D_3078)
12. 1-MLCL(0:0/16:0/16:0/16:0) => 2-MLCL(16:0/16:0/16:0/0:0)
13. 2-MLCL(16:0/16:0/16:0/0:0) => 2-MLCL(16:0/16:0/16:0/0:0) (the change is not specified)
14. 2-MLCL(16:0/16:0/16:0/0:0) => CL(15:1(9Z)/16:1(9Z)/18:0/23:1(11Z)); enzyme: transacylase Taz1p (CENPK1137D_1833)

## Proteins
Glycerol-3-phosphate O-acyltransferase 2 (GPT2, P36148); Glycerol-3-phosphate O-acyltransferase 1 (SCT1, P32784); acyl-CoA:lyso-phospholipid acyltransferase (ALE1, Q08548); Probable 1-acyl-sn-glycerol-3-phosphate acyltransferase (SLC1, P33333); Lipase 4 (TGL4, P36165); Lysophosphatidic acid:oleoyl-CoA acyltransferase 1 (LOA1, Q06508); Lipase 5 (TGL5, Q12043); CDP-diacylglycerol--glycerol-3-phosphate 3-phosphatidyltransferase (PGS1, P25578); Phosphatidate cytidylyltransferase, mitochondrial (TAM41, P53230); Phosphatidylglycerophosphatase GEP4, mitochondrial (GEP4, P38812); Protein UPS1, mitochondrial (UPS1, Q05776); Mitochondrial distribution and morphology protein 34 (MDM34, P53083); Phosphatidate cytidylyltransferase (CDS1, P38221); Mitochondrial distribution and morphology protein 35 (MDM35, O60200); Maintenance of mitochondrial morphology protein 1 (MMM1, P41800); Mitochondrial distribution and morphology protein 10 (MDM10, P18409); Mitochondrial distribution and morphology protein 12 (MDM12, Q92328); Cardiolipin synthase (CMP-forming) (CRD1, Q07560); lipase Cldp1 (CENPK1137D_3078, N1P9W4); transacylase Taz1p (CENPK1137D_1833, N1NWI7)

## Metabolites
(2E)-Hexadecenoyl-CoA; 1-MLCL(0:0/16:0/16:0/16:0); 1-palmitoylglycerol 3-phosphate; 2-MLCL(16:0/16:0/16:0/0:0); CDP-DG(15:1(9Z)/16:1(9Z)); CDP-DG(18:0/23:1(11Z)); CL(15:1(9Z)/16:1(9Z)/18:0/23:1(11Z)); Coenzyme A; Cytidine monophosphate; Cytidine triphosphate; Glycerol 3-phosphate; Glycerone phosphate; Hydrogen Ion; NADP; NADPH; PA(15:1(9Z)/16:1(9Z)); PG(15:1(9Z)/16:1(9Z)); PGP(15:1(9Z)/16:1(9Z)); Palmityl-CoA; Phosphate; Pyrophosphate; Water

## Description
The biosynthesis of cardiolipin (CL) begins in the endoplasmic reticulum. Glycerone phosphate interacts with an NADPH resulting in the release of NADP and glycerol 3-phosphate. Glycerol 3-phosphate reacts with glycerol-3-phosphate O-acyltransferase resulting in the release of 1-acyl-sn-glycerol 3-phosphate (lysophosphatidic acid or LysoPA). The resulting compound reacts with an acyl-CoA via lysophosphatidate acyltransferase, resulting in the release of a phosphatidic acid (PA or 1,2-diacyl-sn-glycerol 3-phosphate). Phosphatidic acid is transported to the mitochondrial outer membrane. Once in, it gets transported into the mitochondrial inner membrane. The phosphatidic acid reacts with cytidine triphosphate through a phosphatidate cytidyltransferase resulting in the release of a CDP-diacylglycerol (CDP-DG). The resulting compound reacts with a glycerol 3-phosphate through a CDP-diacylglycerol-glycerol-3-phosphate 3-phosphatidyltransferase resulting in the release of cytidine monophosphate and phosphatidylglycerophosphate (PGP). PGP reacts with phosphatidylglycerophosphatase GEP4 resulting in the release of phosphatidylglycerol (PG). PG reacts with a CDP-DG through a cardiolipin synthase resulting in the release of CL and cytidine monophosphate. Cardiolipin remodelling begins with the removal of an acyl chain to form 1-monolysocardiolipin (1-MLCL) via the lipase Cld1p. This is followed by the enzyme Taz1p transferring an acyl chain from a phospholipid (e.g. phosphatidylcholine) to reform cardiolipin.

## References
PMID 8196651, PMID 7961476, PMID 15210723, PMID 7476212, PMID 8789261, PMID 9169874, PMID 11544256, PMID 8196765, PMID 24374639, PMID 7608137, PMID 1332308, PMID 8972579, PMID 8203164